One subsystem of Path2Models BMID000000141189, a genome-scale metabolic model of Chlamydia trachomatis serovar B (strain Jali20/OT): 27 reactions and 32 genes.
The model assigns no subsystems; reactions are grouped by the KEGG pathway of their KEGG reaction, so a group may be only a fragment of its pathway. Arrows are two-way because the pipeline did not curate directions.

reaction | equation | compartment | EC | gene rule | PMID
D-fructose-1,6-bisphosphate D-glyceraldehyde-3-phosphate-lyase (glycerone-phosphate-forming) | D-fructofuranose 1,6-bisphosphate(4-) <=> D-glyceraldehyde 3-phosphate + glycerone phosphate | intracellular | 4.1.2.13 | JALI_2091 or MetaCyc_GJU4_226_MONOMER | -
D-glyceraldehyde-3-phosphate:NAD+ oxidoreductase (phosphorylating) | H(+) + NADH(2-) + 3-phosphonato-D-glyceroyl phosphate(4-) <=> D-glyceraldehyde 3-phosphate + NAD(+) + phosphate | intracellular | 1.2.1.12, 1.2.1.13, 1.2.1.59 | JALI_5081 | -
D-glyceraldehyde-3-phosphate aldose-ketose-isomerase | glycerone phosphate <=> D-glyceraldehyde 3-phosphate | intracellular | 5.3.1.1 | JALI_3241 or MetaCyc_GJU4_346_MONOMER | -
D-glyceraldehyde-3-phosphate:NADP+ oxidoreductase (phosphorylating) | H(+) + 3-phosphonato-D-glyceroyl phosphate(4-) + NADPH <=> NADP(+) + D-glyceraldehyde 3-phosphate + phosphate | intracellular | 1.2.1.13, 1.2.1.59 | JALI_5081 or MetaCyc_GJU4_536_MONOMER | -
D-glyceraldehyde 3-phosphate:NADP+ oxidoreductase | H2O + NADP(+) + D-glyceraldehyde 3-phosphate <=> 2 H(+) + 3-phospho-D-glycerate + NADPH | intracellular | 1.2.1.9 | MetaCyc_GJU4_536_MONOMER | -
2-Phospho-D-glycerate 2,3-phosphomutase | 3-phospho-D-glycerate <=> 2-phospho-D-glycerate | intracellular | 5.4.2.1, 5.4.2.4 | JALI_7271 or MetaCyc_GJU4_763_MONOMER | -
2-phospho-D-glycerate hydro-lyase (phosphoenolpyruvate-forming) | H2O + phosphoenolpyruvate <=> 2-phospho-D-glycerate | intracellular | 4.2.1.11 | JALI_5901 or MetaCyc_GJU4_618_MONOMER | -
ATP:3-phospho-D-glycerate 1-phosphotransferase | 3-phosphonato-D-glyceroyl phosphate(4-) + ADP <=> 3-phospho-D-glycerate + ATP | intracellular | 2.7.2.3 | JALI_6981 or MetaCyc_GJU4_733_MONOMER | -
enzyme N6-(dihydrolipoyl)lysine:NAD+ oxidoreductase | H(+) + NADH(2-) + Enzyme N6-(lipoyl)lysine <=> dihydrolipoylprotein + NAD(+) | intracellular | 1.8.1.4 | JALI_5601 or JALI_0531 or JALI_0541 or JALI_3991 or JALI_3381 or JALI_2401 or JALI_2411 or JALI_2421 | -
acetyl-CoA:enzyme N6-(dihydrolipoyl)lysine S-acetyltransferase | dihydrolipoylprotein + acetyl-CoA(4-) <=> CoA + [Dihydrolipoyllysine-residue acetyltransferase] S-acetyldihydrolipoyllysine | intracellular | 2.3.1.12 | JALI_2421 or JALI_2401 or JALI_2411 or JALI_5601 | -
R03270 | H(+) + [Dihydrolipoyllysine-residue acetyltransferase] S-acetyldihydrolipoyllysine + Thiamine diphosphate <=> 2-Hydroxyethyl-ThPP + Enzyme N6-(lipoyl)lysine | intracellular | 1.2.4.1 | JALI_2401 or JALI_2411 or JALI_2421 or JALI_5601 | -
pyruvate:thiamin diphosphate acetaldehydetransferase (decarboxylating) | H(+) + H(+) + pyruvate + Thiamine diphosphate <=> CO(2) + 2-Hydroxyethyl-ThPP | intracellular | 1.2.4.1, 2.2.1.6, 4.1.1.1 | JALI_2401 or JALI_2411 or JALI_2421 or JALI_5601 or MetaCyc_GJU4_259_MONOMER or MetaCyc_GJU4_260_MONOMER or MetaCyc_GJU4_261_MONOMER | -
GTP:oxaloacetate carboxy-lyase (adding GTP;phosphoenolpyruvate-forming) | H(+) + oxaloacetate + GTP <=> CO(2) + GDP(2-) + phosphoenolpyruvate | intracellular | 4.1.1.32 | JALI_7151 or MetaCyc_GJU4_751_MONOMER | -
ITP:oxaloacetate carboxy-lyase (adding ITP; phosphoenolpyruvate-forming) | H(+) + CO(2) + phosphoenolpyruvate + IDP <=> ITP(3-) + oxaloacetate | intracellular | 4.1.1.32, 4.1.1.49 | JALI_7151 | -
ATP:oxaloacetate carboxy-lyase (transphosphorylating;phosphoenolpyruvate-forming) | CO(2) + ADP + phosphoenolpyruvate <=> ATP + oxaloacetate | intracellular | 4.1.1.49 | JALI_7151 or MetaCyc_GJU4_751_MONOMER | -
pyruvate:ferredoxin 2-oxidoreductase (CoA-acetylating) | H(+) + CO(2) + reduced ferredoxin + acetyl-CoA(4-) <=> CoA + oxidized ferredoxin + pyruvate | intracellular | 1.2.7.-, 1.2.7.1 | JALI_2401 or JALI_2411 or JALI_2421 or JALI_5601 | -
ATP:pyruvate 2-O-phosphotransferase | pyruvate + ATP <=> H(+) + ADP + phosphoenolpyruvate | intracellular | 2.7.1.40 | JALI_3291 or JALI_5031 or MetaCyc_GJU4_351_MONOMER | -
(S)-Lactate:NAD+ oxidoreductase | H(+) + NADH(2-) + pyruvate <=> (S)-lactate + NAD(+) | intracellular | 1.1.1.27 | - | -
ATP:D-fructose-6-phosphate 1-phosphotransferase | H(+) + D-fructofuranose 1,6-bisphosphate(4-) + ADP <=> ATP + beta-D-fructofuranose 6-phosphate(2-) | intracellular | 2.7.1.11 | JALI_1991 | -
alpha-D-Glucose 6-phosphate ketol-isomerase | beta-D-fructofuranose 6-phosphate(2-) <=> alpha-D-glucose 6-phosphate(2-) | intracellular | 5.3.1.9 | JALI_3761 or MetaCyc_GJU4_399_MONOMER | -
alpha-D-Glucose 6-phosphate ketol-isomerase | alpha-D-glucose 6-phosphate(2-) <=> beta-D-glucose 6-phosphate(2-) | intracellular | 5.1.3.15, 5.3.1.9 | JALI_3761 | -
D-glucose-6-phosphate aldose-ketose-isomerase | beta-D-fructofuranose 6-phosphate(2-) <=> beta-D-glucose 6-phosphate(2-) | intracellular | 5.3.1.9 | JALI_3761 or MetaCyc_GJU4_399_MONOMER | -
ATP:beta-D-glucose 6-phosphotransferase | H(+) + beta-D-glucose 6-phosphate(2-) + ADP <=> beta-D-glucose + ATP | intracellular | 2.7.1.1, 2.7.1.2 | - | -
D-glucose 1-epimerase | beta-D-glucose <=> alpha-D-glucose | intracellular | 5.1.3.3 | - | -
alpha-D-Glucose 1-phosphate 1,6-phosphomutase | alpha-D-glucose 6-phosphate(2-) <=> alpha-D-glucose 1-phosphate(2-) | intracellular | 5.4.2.10, 5.4.2.2, 5.4.2.5, 5.4.2.6, 5.4.2.8 | MetaCyc_GJU4_309_MONOMER | -
D-Fructose-1,6-bisphosphate 1-phosphohydrolase | H2O + D-fructofuranose 1,6-bisphosphate(4-) <=> beta-D-fructofuranose 6-phosphate(2-) + phosphate | intracellular | 3.1.3.11 | JALI_1991 | -
ADP:D-fructose-6-phosphate 1-phosphotransferase | H(+) + AMP + D-fructofuranose 1,6-bisphosphate(4-) <=> ADP + beta-D-fructofuranose 6-phosphate(2-) | intracellular | 2.7.1.146 | JALI_1991 | -

Genes: JALI_2091, MetaCyc_GJU4_226_MONOMER, JALI_2401, JALI_2411, JALI_2421, JALI_5601, MetaCyc_GJU4_259_MONOMER, MetaCyc_GJU4_260_MONOMER, MetaCyc_GJU4_261_MONOMER, JALI_3291, JALI_5031, MetaCyc_GJU4_351_MONOMER, JALI_5901, MetaCyc_GJU4_618_MONOMER, JALI_7271, MetaCyc_GJU4_763_MONOMER, JALI_5081, JALI_3241, MetaCyc_GJU4_346_MONOMER, JALI_1991, JALI_3761, MetaCyc_GJU4_399_MONOMER, JALI_0531, JALI_0541, JALI_3991, JALI_3381, JALI_6981, MetaCyc_GJU4_733_MONOMER, JALI_7151, MetaCyc_GJU4_751_MONOMER, MetaCyc_GJU4_536_MONOMER, MetaCyc_GJU4_309_MONOMER

Subsystem: Glycolysis / Gluconeogenesis